Microcystis_aeruginosa_PCC_7005_net_KBase_model (jackmeersman/ComputationalBiologyResearch): Nicotinate and nicotinamide metabolism
Organism: Microcystis aeruginosa PCC 7005
13 reactions and 15 genes.
The model file names no subsystems; reactions are grouped by the subsystem or pathway that their identifiers have in BiGG, VMH, KEGG or MetaCyc, so a group may be only a fragment of its pathway.

- NAD + NADPH <=> NADH + NADP in the cytosol_0. NADPH:NAD+ oxidoreductase (B-specific) (EC 1.6.1.1, 1.6.1.2, 1.6.1.3), encoded by ((kb|g.215702.CDS.3422 or kb|g.215702.CDS.3878)) or ((kb|g.215702.CDS.3019)).
- ATP + NAD <=> NADP + ADP + H+ in the cytosol_0. ATP:NAD+ 2'-phosphotransferase (EC 2.7.1.23), encoded by kb|g.215702.CDS.2847 or kb|g.215702.CDS.3643.
- O2 + L-Aspartate => H2O2 + H+ + Iminoaspartate in the cytosol_0. L aspartate oxygen oxidoreductase (EC 1.4.3.16), encoded by kb|g.215702.CDS.4308.
- Glycerone-phosphate + Iminoaspartate => 2 H2O + Phosphate + Quinolinate in the cytosol_0. glycerone phosphate iminosuccinate alkyltransferase cyclizing (EC 2.5.1.72), encoded by kb|g.215702.CDS.4876.
- H+ + PRPP + Quinolinate => CO2 + PPi + Nicotinate ribonucleotide in the cytosol_0. Nicotinate nucleotide pyrophosphate phosphoribosyltransferase carboxylating (EC 2.4.2.19), encoded by kb|g.215702.CDS.1922.
- H2O + Nicotinate ribonucleotide => Phosphate + Nicotinate D-ribonucleoside in the cytosol_0. Nicotinate D-ribonucleotide phosphohydrolase (EC 3.1.3.5), encoded by kb|g.215702.CDS.3450.
- ATP + Nicotinate ribonucleotide <=> PPi + Deamido-NAD in the cytosol_0. ATP:nicotinamide-nucleotide adenylyltransferase (EC 2.7.7.1, 2.7.7.18), encoded by ((kb|g.215702.CDS.1865)) or ((kb|g.215702.CDS.2152 or kb|g.215702.CDS.3070 or kb|g.215702.CDS.4041)) or ((kb|g.215702.CDS.1865)).
- H2O + ATP + L-Glutamine + Deamido-NAD => NAD + PPi + AMP + L-Glutamate + 2 H+ in the cytosol_0. Deamido-NAD+:L-glutamine amido-ligase (AMP-forming) (EC 6.3.5.1), encoded by kb|g.215702.CDS.1224.
- ATP + NH3 + Deamido-NAD => NAD + PPi + AMP + 2 H+ in the cytosol_0. deamido NAD ammonia ligase AMP forming (EC 6.3.1.5, 6.3.5.1), encoded by kb|g.215702.CDS.1224.
- Niacin + PRPP => Nicotinate ribonucleotide + PPi in the cytosol_0. Nicotinate D ribonucleotide diphosphate phosphoribosyltransferase (EC 2.4.2.11), encoded by unknown gene.
- H2O + Nicotinamide ribonucleotide => Phosphate + N-Ribosylnicotinamide in the cytosol_0. Nicotinamide ribonucleotide phosphohydrolase (EC 3.1.3.5), encoded by kb|g.215702.CDS.3450.
- ATP + N-Ribosylnicotinamide <=> ADP + H+ + Nicotinamide ribonucleotide in the cytosol_0. ATP:N-ribosylnicotinamide 5'-phosphotransferase (EC 2.7.1.22), encoded by kb|g.215702.CDS.496.
- ATP + Nicotinamide ribonucleotide <=> NAD + PPi in the cytosol_0. ATP:nicotinamide-nucleotide adenylyltransferase (EC 2.7.7.1, 2.7.7.18), encoded by ((kb|g.215702.CDS.2152 or kb|g.215702.CDS.3070 or kb|g.215702.CDS.4041)) or ((kb|g.215702.CDS.1865)).

Genes: kb|g.215702.CDS.4876, kb|g.215702.CDS.3450, kb|g.215702.CDS.1224, kb|g.215702.CDS.1922, kb|g.215702.CDS.1865, kb|g.215702.CDS.2152, kb|g.215702.CDS.3070, kb|g.215702.CDS.4041, kb|g.215702.CDS.3422, kb|g.215702.CDS.3878, kb|g.215702.CDS.3019, kb|g.215702.CDS.496, kb|g.215702.CDS.2847, kb|g.215702.CDS.3643, kb|g.215702.CDS.4308